One subsystem of 2751.0 (lanl/friendlyNets), a genome-scale metabolic model of Carnobacterium maltaromaticum: 7 reactions and 7 genes.
The model file names no subsystems; reactions are grouped by the subsystem or pathway that their identifiers have in BiGG, VMH, KEGG or MetaCyc, so a group may be only a fragment of its pathway.

1. Pyruvate:carbon-dioxide ligase (ADP-forming), EC 6.4.1.1
   ATP + Pyruvate + H2CO3 → Oxaloacetate + ADP + Phosphate + H+  (cytosol)
   Genes: QOS94_RS09490 [WP_157455186.1] or WP_157455940.1

2. acetyl-CoA:oxaloacetate C-acetyltransferase (thioester-hydrolysing), EC 2.3.3.1, 2.3.3.16, 2.3.3.3
   H2O + Acetyl-CoA + Oxaloacetate → CoA + H+ + Citrate  (cytosol)
   Genes: WP_157455364.1 or WP_157455183.1

3. citrate hydro-lyase (cis-aconitate-forming), EC 4.2.1.3, 4.2.1.4
   Citrate ⇌ H2O + cis-Aconitate  (cytosol)
   Genes: WP_157455182.1

4. isocitrate hydro-lyase (cis-aconitate-forming), EC 4.2.1.3
   Isocitrate ⇌ cis-Aconitate + H2O  (cytosol)
   Genes: WP_157455182.1

5. (S)-malate hydro-lyase (fumarate-forming), EC 4.2.1.2
   L-Malate ⇌ H2O + Fumarate  (cytosol)
   Genes: WP_157455046.1

6. Isocitrate:NADP+ oxidoreductase (decarboxylating), EC 1.1.1.42
   Isocitrate + NADP ⇌ NADPH + H+ + Oxalosuccinate  (cytosol)
   Genes: WP_157455184.1

7. oxalosuccinate carboxy-lyase (2-oxoglutarate-forming), EC 1.1.1.42, 4.1.1.-
   Oxalosuccinate + H+ → CO2 + 2-Oxoglutarate  (cytosol)
   Genes: WP_157455184.1

Genes: WP_157455184.1, QOS94_RS09490, WP_157455940.1, WP_157455046.1, WP_157455182.1, WP_157455364.1, WP_157455183.1

Subsystem: Citrate cycle (TCA cycle)